Terpenoid backbone biosynthesis in Hungatella hathewayi
Subsystem of 154046.0 (lanl/friendlyNets), a genome-scale metabolic model of Hungatella hathewayi. It holds 12 reactions and 8 genes.
The model file names no subsystems; reactions are grouped by the subsystem or pathway that their identifiers have in BiGG, VMH, KEGG or MetaCyc, so a group may be only a fragment of its pathway.

reaction | equation | compartment | EC | gene rule | PMID
rxn03958_c0: 1-Deoxy-D-xylulose-5-phosphate isomeroreductase | 2-C-methyl-D-erythritol4-phosphate + NADP <-> 1-deoxy-D-xylulose5-phosphate + NADPH + H+ | cytosol | 1.1.1.267 | NQ487_RS13815 [WP_006774696.1] | -
rxn03907_c0: CTP: 2-C-Methyl-D-erythritol 4-phosphate cytidylyltransferase | CTP + 2-C-methyl-D-erythritol4-phosphate -> PPi + 4--cytidine5-diphospho-2-C-methyl-D-erythritol | cytosol | 2.7.7.60 | ispD [WP_118076632.1] | -
rxn03908_c0: ATP:4-(Cytidine 5'-diphospho)-2-C-methyl-D-erythritol 2-phosphotransferase | 4--cytidine5-diphospho-2-C-methyl-D-erythritol + ATP -> ADP + H+ + 2-phospho-4--cytidine5-diphospho-2-C-methyl-D-erythritol | cytosol | 2.7.1.148 | ispE [WP_039890803.1] | -
rxn03910_c0: 2-Phospho-4-(cytidine 5'-diphospho)-2-C-methyl-D-erythritol CMP-lyase (cyclizing) | 2-phospho-4--cytidine5-diphospho-2-C-methyl-D-erythritol <-> 2-C-methyl-D-erythritol2-4-cyclodiphosphate + CMP | cytosol | 4.6.1.12 | ispF [WP_006777692.1] | -
rxn14070_c0: (E)-4-hydroxy-3-methylbut-2-en-1-yl-diphosphate:oxidized ferredoxinoxidoreductase (hydrating) | 2 H+ + 2-C-methyl-D-erythritol2-4-cyclodiphosphate + 2 Reducedferredoxin -> H2O + 1-Hydroxy-2-methyl-2-butenyl 4-diphosphate + 2 Oxidizedferredoxin | cytosol | 1.17.7.1 | - | -
rxn08352_c0: 1-hydroxy-2-methyl-2-(E)-butenyl 4-diphosphate reductase (dmpp) | 1-Hydroxy-2-methyl-2-butenyl 4-diphosphate + NADH + H+ -> H2O + NAD + DMAPP | cytosol | 1.17.1.2 | ispH [WP_006775294.1] | -
rxn00830_c0: Isopentenyl-diphosphate delta3-delta2-isomerase | Isopentenyldiphosphate <-> DMAPP | cytosol | 5.3.3.2 | NQ487_RS06555 [WP_006774173.1] | -
rxn01213_c0: Dimethylallyl-diphosphate:isopentenyl-diphosphate | Isopentenyldiphosphate + DMAPP -> PPi + H+ + Geranyldiphosphate | cytosol | 2.5.1.1 | - | -
rxn01466_c0: Geranyl-diphosphate:isopentenyl-diphosphate geranyltrans-transferase | Geranyldiphosphate + Isopentenyldiphosphate -> PPi + H+ + Farnesyldiphosphate | cytosol | 2.5.1.10 | WP_006771984.1 | -
rxn16108_c0: (2E,6E)-farnesyl-diphosphate:isopentenyl-diphosphate farnesyltranstransferase (adding 4 isopentenyl units) | 4 Isopentenyldiphosphate + Farnesyldiphosphate -> 4 PPi + 4 H+ + all-trans-Heptaprenyl diphosphate | cytosol | 2.5.1.30 | NQ487_RS15610 [WP_022032689.1] | -
rxn04113_c0: isopentenyl-diphosphate:NAD(P)+ oxidoreductase | NADPH + H+ + 1-Hydroxy-2-methyl-2-butenyl 4-diphosphate -> H2O + NADP + Isopentenyldiphosphate | cytosol | 1.17.1.2 | ispH [WP_006775294.1] | -
rxn04308_c0: (2E,6E)-farnesyl-diphosphate:isopentenyl-diphosphate cistransferase (adding 8 isopentenyl units) | 7 Isopentenyldiphosphate + trans,trans,cis-Geranylgeranyl diphosphate -> 7 PPi + 7 H+ + Bactoprenyl diphosphate | cytosol | 2.5.1.31 | - | -

Genes: NQ487_RS13815, NQ487_RS06555, ispF, ispE, ispH, ispD, WP_006771984.1, NQ487_RS15610